Gut microbiome atlas model msp_0985: Pentose and glucuronate interconversions
Organism: [Mycoplasma] sp. CAG:472 (metagenomic species pangenome msp_0985)
3 reactions.
The model file names no subsystems; reactions are grouped by the subsystem or pathway that their identifiers have in BiGG, VMH, KEGG or MetaCyc, so a group may be only a fragment of its pathway.

1. UTP:alpha-D-glucose-1-phosphate uridylyltransferase, EC 2.7.7.9
   UTP + Glucose-1-phosphate <=> PPi + UDP-glucose  (cytosol)

2. L-Arabitol:NAD+ 1-oxidoreductase, EC 1.1.1.21
   NADH + H+ + L-Arabinose => NAD + L-Lyxitol  (cytosol)

3. L-Arabitol:NADP+ 1-oxidoreductase, EC 1.1.1.21
   NADPH + H+ + L-Arabinose => NADP + L-Lyxitol  (cytosol)